Lactobacillus fermentum strain SNUV175 (Tjmoutinho/Lactobacillus): Carbon fixation in photosynthetic organisms
Organism: Limosilactobacillus fermentum
3 reactions and 4 genes.
The model file names no subsystems; reactions are grouped by the subsystem or pathway that their identifiers have in BiGG, VMH, KEGG or MetaCyc, so a group may be only a fragment of its pathway.

- H2O + Sedoheptulose 1,7-bisphosphate -> Phosphate + Sedoheptulose7-phosphate in the cytosol. Sedoheptulose 1,7-bisphosphate 1-phosphohydrolase (EC 3.1.3.11, 3.1.3.37), encoded by 1613_._127_._peg_._110.
- Phosphate + D-fructose-6-phosphate -> H2O + Acetylphosphate + D-Erythrose4-phosphate in the cytosol. D-fructose-6-phosphate D-erythrose-4-phosphate-lyase (adding phosphate; acetyl-phosphate-forming) (EC 4.1.2.22), encoded by 1613_._127_._peg_._1166.
- D-fructose-6-phosphate + Glyceraldehyde3-phosphate <-> D-Xylulose5-phosphate + D-Erythrose4-phosphate in the cytosol. D-Fructose 6-phosphate:D-glyceraldehyde-3-phosphate glycolaldehyde transferase (EC 2.2.1.1), encoded by 1613_._127_._peg_._1203 or 1613_._127_._peg_._1206.

Genes: 1613_._127_._peg_._110, 1613_._127_._peg_._1166, 1613_._127_._peg_._1203, 1613_._127_._peg_._1206